837.83 (emmamglass/PATHGENN): Alanine, aspartate and glutamate metabolism
Organism: Porphyromonas gingivalis
12 reactions and 15 genes.
The model file names no subsystems; reactions are grouped by the subsystem or pathway that their identifiers have in BiGG, VMH, KEGG or MetaCyc, so a group may be only a fragment of its pathway.
The model names genes by KEGG entries, such as pgi:PG_1269. These are probably homologs, not this organism's own genes.

1. (S)-1-Pyrroline-5-Carboxylate:Nadp+ Oxidoreductase, EC 1.5.1.12
   1-Pyrroline-5-carboxylate + 2 H2O + NADP <=> NADPH + L-Glutamate + H+  (cytosol)
   Genes: pgi:PG_1269

2. Glutamate Dehydrogenase 2, EC 1.4.1.3, 1.4.1.4
   H2O + NADP + L-Glutamate <=> 2-Oxoglutarate + NADPH + NH3 + H+  (cytosol)
   Genes: pgi:PG_1232 or pgt:PGTDC60_0311 or bth:BT_4310 or fmo:C4N19_10325 or mbj:KQ51_01037

3. GOGAT, EC 1.4.1.13
   NADP + 2 L-Glutamate <=> NADPH + 2-Oxoglutarate + L-Glutamine + H+  (cytosol)
   Genes: pgt:PGTDC60_0311 or bth:BT_4310 or fmo:C4N19_10325

4. 2-Oxoglutaramate amidohydrolase, EC 3.5.1.-, 3.5.1.111, 3.5.1.3
   2-Oxoglutaramate + H2O <=> NH3 + 2-Oxoglutarate  (cytosol)
   Genes: pgi:PG_1354

5. 2-oxoglutarate-glutamate aminotransferase, EC 2.6.1.1
   2-Oxoglutarate + L-Aspartate <=> L-Glutamate + Oxaloacetate  (cytosol)
   Genes: metz:METMT2_0222

6. 1-Pyrroline-5-Carboxylate Dehydrogenase, EC 1.5.1.12
   2 H2O + NAD + 1-Pyrroline-5-carboxylate <=> NADH + L-Glutamate + H+  (cytosol)
   Genes: pgi:PG_1269

7. 2-Oxosuccinamate amidohydrolase, EC 3.5.1.-, 3.5.1.3
   2-Oxosuccinamate + H2O <=> NH3 + Oxaloacetate  (cytosol)
   Genes: pgi:PG_1354

8. AS, EC 6.3.5.4
   L-Aspartate + L-Glutamine + H2O + ATP => AMP + L-Glutamate + L-Asparagine + PPi + 2 H+  (cytosol)
   Genes: pgi:PG_1136

9. ASNN, EC 3.5.1.1, 3.5.1.38
   H2O + L-Asparagine => NH3 + L-Aspartate  (cytosol)
   Genes: pgi:PG_2121

10. L-ASPARTATE-OXIDASE-RXN, EC 1.4.3.16, 1.4.3.2
   H2O + O2 + L-Aspartate => Oxaloacetate + NH3 + H2O2  (cytosol)
   Genes: pgi:PG_1576

11. L-Aspartate ammonia-lyase, EC 3.5.1.38, 4.3.1.1
   L-Aspartate <=> NH3 + Fumarate  (cytosol)
   Genes: pgi:PG_1741

12. GLUN, EC 3.5.1.2, 3.5.1.38, 6.3.5.4
   H2O + L-Glutamine => NH3 + L-Glutamate  (cytosol)
   Genes: pgi:PG_0530 or pgi:PG_0529 or haxi:HAALTHF_04080n